Monoterpenoid biosynthesis in Flavobacterium johnsoniae (strain ATCC 17061 / DSM 2064 / UW101)
Subsystem of Path2Models BMID000000140637, a genome-scale metabolic model of Flavobacterium johnsoniae (strain ATCC 17061 / DSM 2064 / UW101). It holds 2 reactions.
The model assigns no subsystems; reactions are grouped by the KEGG pathway of their KEGG reaction, so a group may be only a fragment of its pathway. Arrows are two-way because the pipeline did not curate directions.

1. geranyl-diphosphate diphosphate-lyase [(3S)-linalool-forming], EC 4.2.3.-, 4.2.3.25
   Geranyl diphosphate + H2O <-> diphosphate(3-) + (S)-linalool  (intracellular)
   KEGG R07631

2. geranyl-diphosphate diphosphate-lyase [(3R)-linalool-forming], EC 4.2.3.26
   Geranyl diphosphate + H2O <-> diphosphate(3-) + (R)-linalool  (intracellular)
   KEGG R07632